A KEGG organism pathway
Organism: Pseudomonas brassicacearum DF41 (Prokaryotes > Bacteria > other Gammaproteobacteria > Pseudomonas)
Genes are placed on KEGG's reference pathway by orthology. The organism may not use every step.

Reaction sequence 1
Step 1: Pyruvate => (S)-2-Acetolactate. (S)-2-Acetolactate + CO2 <=> 2 Pyruvate (R00226, EC 2.2.1.6). Catalysed by acetolactate synthase I/II/III large subunit: CD58_17350, CD58_17610, CD58_25095; acetolactate synthase I/III small subunit: ilvH (CD58_25090).
Step 2: (S)-2-Acetolactate <=> 3-Hydroxy-3-methyl-2-oxobutanoic acid (R05071, EC 1.1.1.86). Catalysed by ketol-acid reductoisomerase: CD58_25085.
Step 3: 3-Hydroxy-3-methyl-2-oxobutanoic acid <=> (R)-2,3-Dihydroxy-3-methylbutanoate. (R)-2,3-Dihydroxy-3-methylbutanoate + NADP+ <=> 3-Hydroxy-3-methyl-2-oxobutanoic acid + NADPH + H+ (R04440, EC 1.1.1.86). Catalysed by ketol-acid reductoisomerase: CD58_25085.
* Alternative to steps 2-3: (S)-2-Acetolactate => (R)-2,3-Dihydroxy-3-methylbutanoate. (R)-2,3-Dihydroxy-3-methylbutanoate + NADP+ <=> (S)-2-Acetolactate + NADPH + H+ (R04439, EC 1.1.1.86). Catalysed by ketol-acid reductoisomerase: CD58_25085.
Step 4: (R)-2,3-Dihydroxy-3-methylbutanoate => 3-Methyl-2-oxobutanoic acid. (R)-2,3-Dihydroxy-3-methylbutanoate <=> 3-Methyl-2-oxobutanoic acid + H2O (R04441, EC 4.2.1.9). Catalysed by dihydroxy-acid dehydratase: CD58_18825, CD58_28130.
Step 5: 3-Methyl-2-oxobutanoic acid => L-Valine. L-Valine + 2-Oxoglutarate <=> 3-Methyl-2-oxobutanoic acid + L-Glutamate (R01214, EC 2.6.1.42). Catalysed by branched-chain amino acid aminotransferase: CD58_12180.
Step 6: New starting compound: 2-Oxobutanoate => (S)-2-Aceto-2-hydroxybutanoate. Pyruvate + 2-Oxobutanoate <=> (S)-2-Aceto-2-hydroxybutanoate + CO2 (R08648, EC 2.2.1.6). Catalysed by acetolactate synthase I/II/III large subunit: CD58_17350, CD58_17610, CD58_25095; acetolactate synthase I/III small subunit: ilvH.
Step 7: (S)-2-Aceto-2-hydroxybutanoate <=> (R)-3-Hydroxy-3-methyl-2-oxopentanoate (R05069, EC 1.1.1.86). Catalysed by ketol-acid reductoisomerase: CD58_25085.
Step 8: (R)-3-Hydroxy-3-methyl-2-oxopentanoate <=> (R)-2,3-Dihydroxy-3-methylpentanoate. (R)-2,3-Dihydroxy-3-methylpentanoate + NADP+ <=> (R)-3-Hydroxy-3-methyl-2-oxopentanoate + NADPH + H+ (R05068, EC 1.1.1.86). Catalysed by ketol-acid reductoisomerase: CD58_25085.
Step 9: (R)-2,3-Dihydroxy-3-methylpentanoate => (S)-3-Methyl-2-oxopentanoic acid. (R)-2,3-Dihydroxy-3-methylpentanoate <=> (S)-3-Methyl-2-oxopentanoic acid + H2O (R05070, EC 4.2.1.9). Catalysed by dihydroxy-acid dehydratase: CD58_18825, CD58_28130.
Step 10: (S)-3-Methyl-2-oxopentanoic acid => L-Isoleucine. L-Isoleucine + 2-Oxoglutarate <=> (S)-3-Methyl-2-oxopentanoic acid + L-Glutamate (R02199, EC 2.6.1.42). Catalysed by branched-chain amino acid aminotransferase: CD58_12180.

Reaction sequence 2
Step 1: 3-Methyl-2-oxobutanoic acid + Acetyl-CoA => alpha-Isopropylmalate. alpha-Isopropylmalate + CoA <=> Acetyl-CoA + 3-Methyl-2-oxobutanoic acid + H2O (R01213, EC 2.3.3.13). Catalysed by 2-isopropylmalate synthase: CD58_05510, CD58_15760.
Step 2: alpha-Isopropylmalate <=> (2R,3S)-3-Isopropylmalate. alpha-Isopropylmalate <=> 2-Isopropylmaleate + H2O (R03968, EC 4.2.1.33). Catalysed by 3-isopropylmalate/(R)-2-methylmalate dehydratase large subunit: CD58_10100; 3-isopropylmalate/(R)-2-methylmalate dehydratase small subunit: CD58_10105. Then: (2R,3S)-3-Isopropylmalate <=> 2-Isopropylmaleate + H2O (R04001, EC 4.2.1.33). Catalysed by 3-isopropylmalate/(R)-2-methylmalate dehydratase large subunit: CD58_10100; 3-isopropylmalate/(R)-2-methylmalate dehydratase small subunit: CD58_10105.
Step 3: (2R,3S)-3-Isopropylmalate => 4-Methyl-2-oxopentanoate. (2R,3S)-3-Isopropylmalate + NAD+ <=> (2S)-2-Isopropyl-3-oxosuccinate + NADH + H+ (R04426, EC 1.1.1.85). Catalysed by 3-isopropylmalate dehydrogenase: CD58_10115. Then: 4-Methyl-2-oxopentanoate + CO2 <=> (2S)-2-Isopropyl-3-oxosuccinate (R01652). Non-enzymatic.

Reaction sequence 3 (genes listed for only part of it)
Step 1: Pyruvate => (R)-2-Methylmalate. Reaction R07399. No gene is listed for this step.
Step 2: (R)-2-Methylmalate => 2-Methylmaleate. (R)-2-Methylmalate <=> 2-Methylmaleate + H2O (R03896, EC 4.2.1.35). Catalysed by 3-isopropylmalate/(R)-2-methylmalate dehydratase large subunit: CD58_10100; 3-isopropylmalate/(R)-2-methylmalate dehydratase small subunit: CD58_10105.
Step 3: 2-Methylmaleate => D-erythro-3-Methylmalate. 2-Methylmaleate + H2O <=> D-erythro-3-Methylmalate (R03898, EC 4.2.1.35). Catalysed by 3-isopropylmalate/(R)-2-methylmalate dehydratase large subunit: CD58_10100; 3-isopropylmalate/(R)-2-methylmalate dehydratase small subunit: CD58_10105.
Step 4: D-erythro-3-Methylmalate => 2-Oxobutanoate. 2-Oxobutanoate + CO2 + NADH + H+ <=> D-erythro-3-Methylmalate + NAD+ (R00994, EC 1.1.1.85). Catalysed by 3-isopropylmalate dehydrogenase: CD58_10115.

Further reactions
* L-Threonine => 2-Oxobutanoate. L-Threonine <=> 2-Oxobutanoate + Ammonia (R00996, EC 4.3.1.19). Catalysed by threonine dehydratase: CD58_01145, eutB (CD58_05085), CD58_13670, CD58_16945.
* 3-Methyl-2-oxobutanoic acid <=> L-Valine. L-Valine + Pyruvate <=> 3-Methyl-2-oxobutanoic acid + L-Alanine (R01215, EC 2.6.1.66). Catalysed by alanine-synthesizing transaminase: CD58_09055.
* 3-Methyl-2-oxobutanoic acid => L-Valine. L-Valine + H2O + NAD+ <=> 3-Methyl-2-oxobutanoic acid + Ammonia + NADH + H+ (R01434, EC 1.4.1.9). Catalysed by leucine dehydrogenase: CD58_04900.
* (S)-3-Methyl-2-oxopentanoic acid => L-Isoleucine. L-Isoleucine + NAD+ + H2O <=> (S)-3-Methyl-2-oxopentanoic acid + Ammonia + NADH + H+ (R02196, EC 1.4.1.9). Catalysed by leucine dehydrogenase: CD58_04900.
* L-Leucine <=> 4-Methyl-2-oxopentanoate. L-Leucine + H2O + NAD+ <=> 4-Methyl-2-oxopentanoate + Ammonia + NADH + H+ (R01088, EC 1.4.1.9). Catalysed by leucine dehydrogenase: CD58_04900.
* L-Leucine <=> 4-Methyl-2-oxopentanoate. L-Leucine + 2-Oxoglutarate <=> 4-Methyl-2-oxopentanoate + L-Glutamate (R01090, EC 2.6.1.42). Catalysed by branched-chain amino acid aminotransferase: CD58_12180.

This pathway is Valine, leucine and isoleucine biosynthesis - Pseudomonas brassicacearum DF41.
KEGG pathway pbc00290
Class: Metabolism > Amino acid metabolism

Modules complete in this genome
* Valine/isoleucine biosynthesis, pyruvate => valine / 2-oxobutanoate => isoleucine (M00019)
* Isoleucine biosynthesis, threonine => 2-oxobutanoate => isoleucine (M00570)
* Leucine biosynthesis, 2-oxoisovalerate => 2-oxoisocaproate (M00432)
